One subsystem of . (ModelSEED/MicrobiomeNotebooks), a genome-scale metabolic model of Veillonella dispar ATCC 17748: 11 reactions and 7 genes.
The model file names no subsystems; reactions are grouped by the subsystem or pathway that their identifiers have in BiGG, VMH, KEGG or MetaCyc, so a group may be only a fragment of its pathway.

1. LL-2,6-Diaminoheptanedioate 2-epimerase, EC 5.1.1.7
   LL-2,6-Diaminopimelate <=> meso-2,6-Diaminopimelate  (cytosol)
   Genes: NBPJEL_08470

2. meso-2,6-diaminoheptanedioate:NADP+ oxidoreductase (deaminating), EC 1.4.1.16
   H2O + NADP + meso-2,6-Diaminopimelate <=> NADPH + NH3 + H+ + L-2-Amino-6-oxopimelate  (cytosol)
   Genes: NBPJEL_01545

3. rxn03012, EC 3.5.99.-
   L-2-Amino-6-oxopimelate => H2O + H+ + tetrahydrodipicolinate  (cytosol)

4. 2,3,4,5-Tetrahydrodipicolinate:NADP+ oxidoreductase, EC 1.3.1.26
   NADP + tetrahydrodipicolinate <=> NADPH + H+ + Dihydrodipicolinate  (cytosol)
   Genes: NBPJEL_05020

5. 2,3,4,5-tetrahydrodipicolinate:NADP+ 4-oxidoreductase
   H2O + NADP + tetrahydrodipicolinate <=> NADPH + H+ + (2S,4S)-4-Hydroxy-2,3,4,5-tetrahydrodipicolinate  (cytosol)
   Genes: NBPJEL_05020

6. 2,3,4,5-tetrahydrodipicolinate:NAD+ 4-oxidoreductase, EC 1.17.1.8
   H2O + NAD + tetrahydrodipicolinate <=> NADH + H+ + (2S,4S)-4-Hydroxy-2,3,4,5-tetrahydrodipicolinate  (cytosol)
   Genes: NBPJEL_05020

7. meso-2,6-diaminoheptanedioate carboxy-lyase (L-lysine-forming), EC 4.1.1.20
   H+ + meso-2,6-Diaminopimelate => CO2 + L-Lysine  (cytosol)
   Genes: NBPJEL_04270

8. LL-2,6-diaminoheptanedioate:2-oxoglutarate aminotransferase, EC 2.6.1.83
   2-Oxoglutarate + LL-2,6-Diaminopimelate => H2O + L-Glutamate + H+ + tetrahydrodipicolinate  (cytosol)
   Genes: NBPJEL_01550

9. UDP-N-acetylmuramoyl-L-alanyl-D-glutamyl-meso-2,6-diaminoheptanedioate:D-alanyl-D-alanine ligase(ADP-forming), EC 6.3.2.10, 6.3.2.15
   ATP + Ala-Ala + UDP-N-acetylmuramoyl-L-alanyl-D-gamma-glutamyl-meso-2-6-diaminopimelate => ADP + Phosphate + H+ + UDP-N-acetylmuramoyl-L-alanyl-D-glutamyl-6-carboxy-L-lysyl-D-alanyl- D-alanine  (cytosol)
   Genes: NBPJEL_03835

10. L-aspartate-4-semialdehyde hydro-lyase [adding pyruvate and cyclizing; (2S,4S)-4-hydroxy-2,3,4,5-tetrahydrodipicolinate-forming], EC 4.3.3.7
   Pyruvate + L-Aspartate4-semialdehyde => H2O + H+ + (2S,4S)-4-Hydroxy-2,3,4,5-tetrahydrodipicolinate  (cytosol)
   Genes: NBPJEL_05010

11. L-2-Aminoadipate:2-oxoglutarate aminotransferase, EC 2.6.1.39
   L-2-Aminoadipate + 2-Oxoglutarate => 2-Oxoadipate + L-Glutamate  (cytosol)

Genes: NBPJEL_08470, NBPJEL_01545, NBPJEL_04270, NBPJEL_01550, NBPJEL_03835, NBPJEL_05020, NBPJEL_05010

Subsystem: Lysine biosynthesis